al1_transposed_filled_constrained (YahyaFarooqi/AntiGEM): Tyrosine, Tryptophan, and Phenylalanine Metabolism
Organism: Bacillus subtilis subsp. subtilis str. 168
12 reactions and 13 genes.
The model file names no subsystems; reactions are grouped by the subsystem or pathway that their identifiers have in BiGG, VMH, KEGG or MetaCyc, so a group may be only a fragment of its pathway.

1. 3-deoxy-D-arabino-heptulosonate 7-phosphate synthetase, EC 2.5.1.54
   D-Erythrose 4-phosphate + H2O + Phosphoenolpyruvate → 2-Dehydro-3-deoxy-D-arabino-heptonate 7-phosphate + Phosphate  (cytosol)
   Genes: aroX

2. 3-dehydroquinate synthase, EC 4.2.3.4
   2-Dehydro-3-deoxy-D-arabino-heptonate 7-phosphate → 3-Dehydroquinate + Phosphate  (cytosol)
   Genes: aroB

3. 3-dehydroquinate dehydratase, irreversible, EC 4.2.1.10
   3-Dehydroquinate → 3-Dehydroshikimate + H2O  (cytosol)
   Genes: aroC Closed in the default model.

4. Shikimate dehydrogenase, EC 1.1.1.25, 1.1.1.282
   3-Dehydroshikimate + H+ + Nicotinamide adenine dinucleotide phosphate - reduced → Nicotinamide adenine dinucleotide phosphate + Shikimate  (cytosol)
   Genes: aroE Closed in the default model.

5. Shikimate kinase, EC 2.7.1.71
   ATP + Shikimate → ADP + H+ + Shikimate 5-phosphate  (cytosol)
   Genes: aroK

6. 3-phosphoshikimate 1-carboxyvinyltransferase, EC 2.5.1.19
   Phosphoenolpyruvate + Shikimate 5-phosphate → 5-O-(1-Carboxyvinyl)-3-phosphoshikimate + Phosphate  (cytosol)
   Genes: aroA

7. Chorismate synthase, EC 4.2.3.5
   5-O-(1-Carboxyvinyl)-3-phosphoshikimate → Chorismate + Phosphate  (cytosol)
   Genes: aroF

8. Chorismate mutase, EC 5.4.99.5
   Chorismate → Prephenate  (cytosol)
   Genes: aroH or thrR or aroX

9. Prephenate dehydrogenase, EC 1.3.1.12
   Nicotinamide adenine dinucleotide + Prephenate → 3-(4-Hydroxyphenyl)pyruvate + CO2 + Nicotinamide adenine dinucleotide - reduced  (cytosol)
   Genes: tyrA

10. Prephenate dehydratase, EC 4.2.1.91, 4.2.1.51
   H+ + Prephenate → CO2 + H2O + Phenylpyruvate  (cytosol)
   Genes: pheA Closed in the default model.

11. Phenylalanine transaminase, EC 2.6.1.57, 2.6.1.5, 2.6.1.9, 2.6.1.1
   2-Oxoglutarate + L-Phenylalanine → L-Glutamate + Phenylpyruvate  (cytosol)
   Genes: hisC or hisH Closed in the default model.

12. Tyrosine transaminase, EC 2.6.1.57, 2.6.1.5, 2.6.1.9, 2.6.1.1
   2-Oxoglutarate + L-Tyrosine → 3-(4-Hydroxyphenyl)pyruvate + L-Glutamate  (cytosol)
   Genes: hisC or hisH Closed in the default model.